One subsystem of 699037.5 (emmamglass/PATHGENN), a genome-scale metabolic model of Clostridioides difficile M68: 32 reactions and 16 genes.
The model file names no subsystems; reactions are grouped by the subsystem or pathway that their identifiers have in BiGG, VMH, KEGG or MetaCyc, so a group may be only a fragment of its pathway.
The model names genes by KEGG entries, such as cdf:CD630_19390. These are probably homologs, not this organism's own genes.

- H2CO3 + ATP + Acetyl-CoA -> Malonyl-CoA + ADP + Phosphate + H+ in the cytosol. ACCOACr (EC 6.4.1.2), encoded by cdf:CD630_19390 or cdf:CD630_19360 or cdf:CD630_19370 or cdf:CD630_19380.
- H+ + Malonyl-CoA + ACP <-> CoA + Malonyl-acyl-carrierprotein- in the cytosol. FabD (EC 2.3.1.39, 2.3.1.85, 2.3.1.86), encoded by cdl:CDR20291_1019.
- Butyryl-ACP + Malonyl-acyl-carrierprotein- <-> 3-Oxohexanoyl-[acp] + ACP + CO2 in the cytosol. 3-oxo-hexanoyl-[acyl-carrier protein] synthase (EC 2.3.1.179, 2.3.1.180, 2.3.1.41), encoded by cdf:CD630_11840.
- D-3-Hydroxyhexanoyl-[acp] + NADP <-> NADPH + 3-Oxohexanoyl-[acp] in the cytosol. 3-Hydroxyhexanoyl-[Acyl-Carrier Protein] Reductase (EC 1.1.1.100, 2.3.1.85, 2.3.1.86), encoded by cdf:CD630_25770 or cdf:CD630_11820 or dwd:DSCW_59070 or bhy:BHWA1_00910.
- Myristoyl-ACP + Malonyl-acyl-carrierprotein- <-> 3-oxohexadecanoyl-acp + CO2 + ACP in the cytosol. 3-oxoacyl-[acyl-carrier-protein] synthase (EC 2.3.1.179, 2.3.1.180, 2.3.1.41), encoded by cdf:CD630_11840.
- R-3-hydroxypalmitoyl-acyl-carrierprotein- + NADP + 2 H+ <-> NADPH + 3-oxohexadecanoyl-acp in the cytosol. (3R)-3-Hydroxypalmitoyl-[acyl-carrier-protein]:NADP+ oxidoreductase (EC 1.1.1.100, 2.3.1.85, 2.3.1.86), encoded by cdf:CD630_25770 or cdf:CD630_11820 or dwd:DSCW_59070 or bhy:BHWA1_00910.
- Octanoyl-ACP + Malonyl-acyl-carrierprotein- <-> 3-oxodecanoyl-acp + CO2 + ACP in the cytosol. 3-oxo-decanoyl-[acyl-carrier protein] synthase (EC 2.3.1.179, 2.3.1.180, 2.3.1.41), encoded by cdf:CD630_11840.
- (R)-3-Hydroxydecanoyl-[acyl-carrier protein] + NADP <-> NADPH + H+ + 3-oxodecanoyl-acp in the cytosol. (3R)-3-Hydroxydecanoyl-[acyl-carrier-protein]:NADP+ oxidoreductase (EC 1.1.1.100, 2.3.1.85, 2.3.1.86), encoded by cdf:CD630_25770 or cdf:CD630_11820 or dwd:DSCW_59070 or bhy:BHWA1_00910.
- Dodecanoyl-ACP + Malonyl-acyl-carrierprotein- <-> 3-oxotetradecanoyl-acp + CO2 + ACP in the cytosol. Beta-Ketoacyl-Acp Synthetase (EC 2.3.1.179, 2.3.1.180, 2.3.1.41), encoded by cdf:CD630_11840.
- HMA + NADP <-> NADPH + 3-oxotetradecanoyl-acp in the cytosol. 3-Oxo-Meristoyl-[Acyl-Carrier Protein] Reductase (EC 1.1.1.100, 2.3.1.85, 2.3.1.86), encoded by cdf:CD630_25770 or cdf:CD630_11820 or dwd:DSCW_59070 or bhy:BHWA1_00910.
- Hexanoyl-ACP + H+ + Malonyl-acyl-carrierprotein- <-> 3-oxooctanoyl-acp + CO2 + ACP in the cytosol. 3-oxo-octanoyl-[acyl-carrier protein] synthase (EC 2.3.1.179, 2.3.1.180, 2.3.1.41), encoded by cdf:CD630_11840.
- (R)-3-Hydroxyoctanoyl-[acyl-carrier protein] + NADP <-> NADPH + H+ + 3-oxooctanoyl-acp in the cytosol. (3R)-3-Hydroxyoctanoyl-[acyl-carrier-protein]:NADP+ oxidoreductase (EC 1.1.1.100, 2.3.1.85, 2.3.1.86), encoded by cdf:CD630_25770 or cdf:CD630_11820 or dwd:DSCW_59070 or bhy:BHWA1_00910.
- Acetyl-ACP + Malonyl-acyl-carrierprotein- <-> Acetoacetyl-ACP + CO2 + ACP in the cytosol. Acetoacetyl-[Acyl-Carrier Protein] Synthase (EC 2.3.1.179, 2.3.1.180, 2.3.1.41), encoded by cdf:CD630_11840.
- (R)-3-Hydroxybutanoyl-[acyl-carrier protein] + NADP <-> NADPH + Acetoacetyl-ACP in the cytosol. (3R)-3-Hydroxybutanoyl-[acyl-carrier protein]:NADP+ oxidoreductase (EC 1.1.1.100, 2.3.1.85, 2.3.1.86), encoded by cdf:CD630_25770 or cdf:CD630_11820 or dwd:DSCW_59070 or bhy:BHWA1_00910.
- Decanoyl-ACP + Malonyl-acyl-carrierprotein- <-> 3-oxododecanoyl-acp + CO2 + ACP in the cytosol. 3-oxo-dodecanoyl-[acyl-carrier protein] synthase (EC 2.3.1.179, 2.3.1.180, 2.3.1.41), encoded by cdf:CD630_11840.
- D-3-Hydroxydodecanoyl-[acp] + NADP <-> NADPH + 3-oxododecanoyl-acp in the cytosol. 3-Oxo-Dodecanoyl-[Acyl-Carrier Protein] Reductase (EC 1.1.1.100, 2.3.1.85, 2.3.1.86), encoded by cdf:CD630_25770 or cdf:CD630_11820 or dwd:DSCW_59070 or bhy:BHWA1_00910.
- hexadecanoyl-acp + H+ + Malonyl-acyl-carrierprotein- <-> 3-Oxostearoyl-[acp] + CO2 + ACP in the cytosol. 3-Oxoacyl-[Acyl-Carrier-Protein] Synthase Homolog (EC 2.3.1.-, 2.3.1.179, 2.3.1.41), encoded by cdf:CD630_11840.
- Palmitate + ATP + CoA -> Palmitoyl-CoA + PPi + AMP + H+ in the cytosol. Acyl-Coenzyme A Ligase (EC 6.2.1.3), encoded by ipo:Ilyop_2170 or csr:Cspa_c50310 or bgm:CAL15_20670 or cdy:F3K33_18190.
- NAD + Butyryl-ACP <-> But-2-enoyl-[acyl-carrier protein] + NADH + 2 H+ in the cytosol. 2enoyl-acp reductase (c4:0) (EC 1.3.1.9, 2.3.1.86), encoded by cdf:CD630_11800.
- (R)-3-Hydroxybutanoyl-[acyl-carrier protein] <-> H2O + But-2-enoyl-[acyl-carrier protein] in the cytosol. Crotonoyl-[Acyl-Carrier-Protein] Hydratase (EC 4.2.1.58), encoded by cdf:CD630_01280.
- NAD + Myristoyl-ACP <-> (2E)-Tetradecenoyl-[acp] + NADH + 2 H+ in the cytosol. C-acyltransferase(decarboxylating, oxoacyl- and enoyl-reducing) (EC 1.3.1.9, 2.3.1.86), encoded by cdf:CD630_11800.
- HMA <-> H2O + (2E)-Tetradecenoyl-[acp] in the cytosol. Fatty-Acid Synthase (EC 2.3.1.85, 2.3.1.86, 4.2.1.59), encoded by cdf:CD630_01280.
- NAD + Dodecanoyl-ACP <-> (2E)-Dodecenoyl-[acp] + NADH + 2 H+ in the cytosol. Trans Dodec-2-Enoyl-[Acp] Reductase (EC 1.3.1.9, 2.3.1.86), encoded by cdf:CD630_11800.
- D-3-Hydroxydodecanoyl-[acp] <-> H2O + (2E)-Dodecenoyl-[acp] in the cytosol. Fatty-Acid Synthase (EC 2.3.1.85, 2.3.1.86, 4.2.1.58), encoded by cdf:CD630_01280.
- NAD + hexadecanoyl-acp <-> (2E)-Hexadecenoyl-[acp] + NADH + H+ in the cytosol. 2enoyl-acp reductase (c16:0) (EC 1.3.1.9, 2.3.1.86), encoded by cdf:CD630_11800.
- 2 H+ + R-3-hydroxypalmitoyl-acyl-carrierprotein- <-> H2O + (2E)-Hexadecenoyl-[acp] in the cytosol. Fatty-Acid Synthase (EC 2.3.1.85, 2.3.1.86, 4.2.1.61), encoded by cdf:CD630_01280.
- NAD + Octanoyl-ACP <-> (2E)-Octenoyl-[acp] + NADH + H+ in the cytosol. Trans Oct-2-Enoyl-[Acp] Reductase (EC 1.3.1.9, 2.3.1.86), encoded by cdf:CD630_11800.
- (R)-3-Hydroxyoctanoyl-[acyl-carrier protein] <-> H2O + (2E)-Octenoyl-[acp] in the cytosol. Fatty-Acid Synthase (EC 2.3.1.85, 2.3.1.86, 4.2.1.58), encoded by cdf:CD630_01280.
- NAD + Decanoyl-ACP <-> (2E)-Decenoyl-[acp] + NADH + 2 H+ in the cytosol. 2enoyl-acp reductase (c10:0) (EC 1.3.1.9, 2.3.1.86), encoded by cdf:CD630_11800.
- (R)-3-Hydroxydecanoyl-[acyl-carrier protein] <-> H2O + H+ + (2E)-Decenoyl-[acp] in the cytosol. Fatty-Acid Synthase (EC 2.3.1.85, 2.3.1.86, 4.2.1.58), encoded by cdf:CD630_01280.
- NAD + Hexanoyl-ACP <-> (2E)-Hexenoyl-[acp] + NADH + H+ in the cytosol. Trans Hex-2-Enoyl-[Acp]-Reductase (EC 1.3.1.9, 2.3.1.86), encoded by cdf:CD630_11800.
- D-3-Hydroxyhexanoyl-[acp] <-> H2O + (2E)-Hexenoyl-[acp] in the cytosol. Fatty-Acid Synthase (EC 2.3.1.85, 2.3.1.86, 4.2.1.58), encoded by cdf:CD630_01280.

Genes: cdf:CD630_11840, cdf:CD630_19390, cdf:CD630_19360, cdf:CD630_19370, cdf:CD630_19380, ipo:Ilyop_2170, csr:Cspa_c50310, bgm:CAL15_20670, cdy:F3K33_18190, cdf:CD630_11800, cdf:CD630_25770, cdf:CD630_11820, dwd:DSCW_59070, bhy:BHWA1_00910, cdl:CDR20291_1019, cdf:CD630_01280

Subsystem: Fatty acid biosynthesis